Folate biosynthesis in Gardnerella vaginalis
Subsystem of 2702.526 (emmamglass/bacterialvaginosis_interactions), a genome-scale metabolic model of Gardnerella vaginalis. It holds 11 reactions and 8 genes.
The model file names no subsystems; reactions are grouped by the subsystem or pathway that their identifiers have in BiGG, VMH, KEGG or MetaCyc, so a group may be only a fragment of its pathway.
Gene identifiers with a prefix, such as mtuh:I917_06110, appear to be sequence matches in KEGG and can belong to other species.

- H2O + GTP -> 8-amino-2,12,12-trihydroxy-4,4a,5a,6,9,10,11,11a,12,12a-decahydro-[1,3,2]dioxaphosphinino[4',5':5,6]pyrano[3,2-g]pteridine 2-oxide + PPi + H+ in the cytosol. Molybdenum Cofactor Biosynthesis Protein 1 (EC 4.1.99.18), encoded by mtuh:I917_06110.
- H2O + GTP -> Formamidopyrimidine nucleoside triphosphate + H+ in the cytosol. Gtp 8,9-Hydrolase (EC 3.5.4.16), encoded by fmo:C4N19_01830.
- H2O + Formamidopyrimidine nucleoside triphosphate <-> 2,5-Diaminopyrimidine nucleoside triphosphate + Formate + H+ in the cytosol. Formamidopyrimidine Nucleoside Triphosphate Amidohydrolase (EC 3.5.4.16), encoded by fmo:C4N19_01830.
- 2,5-Diaminopyrimidine nucleoside triphosphate <-> 2,5-Diamino-6-(5'-triphosphoryl-3',4'-trihydroxy-2'-oxopentyl)- amino-4-oxopyrimidine in the cytosol. 2,5-Diaminopyrimidine Nucleoside Triphosphate Mutase (EC 3.5.4.16), encoded by fmo:C4N19_01830.
- 2,5-Diamino-6-(5'-triphosphoryl-3',4'-trihydroxy-2'-oxopentyl)- amino-4-oxopyrimidine -> 7,8-Dihydroneopterin 3'-triphosphate + H2O in the cytosol. 2-Amino-4-Hydroxy-6-(Erythro-1,2,3-Trihydroxypropyl) Dihydropteridine Triphosphate Hydrolase (EC 3.5.4.16), encoded by fmo:C4N19_01830.
- Dihydroneopterin <-> Glycolaldehyde + 6-hydroxymethyl dihydropterin in the cytosol. Dihydroneopterin Aldolase (EC 4.1.2.25), encoded by xya:ET471_03330 or gvg:HMPREF0421_20443.
- 6-hydroxymethyl dihydropterin + ABEE <-> H2O + Dihydropteroate in the cytosol. 2-Amino-4-hydroxy-6-hydroxymethyl-7,8-dihydropteridine:4- (EC 2.5.1.15), encoded by gva:HMPREF0424_0665.
- ATP + L-Glutamate + Dihydropteroate -> ADP + Phosphate + H+ + Dihydrofolate in the cytosol. 7,8-dihydrofolate synthetase (EC 6.3.2.12, 6.3.2.17), encoded by gva:HMPREF0424_0464.
- ATP + 6-hydroxymethyl dihydropterin <-> AMP + 2 H+ + 2-Amino-4-hydroxy-6-hydroxymethyl-7-8-dihydropteridinediphosphate in the cytosol. 2-amino-4-hydroxy-6-hydroxymethyldihydropteridine diphosphokinase (EC 2.7.6.3), encoded by xya:ET471_03330 or gvg:HMPREF0421_20443 or gva:HMPREF0424_0664.
- ABEE + 2-Amino-4-hydroxy-6-hydroxymethyl-7-8-dihydropteridinediphosphate -> Dihydropteroate + PPi in the cytosol. (2-amino-4-hydroxy-7,8-dihydropteridin-6-yl)methyl-diphosphate:4-aminobenzoate 2-amino-4-hydroxydihydropteridine-6-methenyltransferase (EC 2.5.1.15), encoded by gva:HMPREF0424_0665.
- L-Glutamine + Chorismate <-> ADC + L-Glutamate in the cytosol. Aminodeoxychorismate Synthase (EC 2.6.1.85), encoded by rha:RHA1_ro06665.

Genes: mtuh:I917_06110, fmo:C4N19_01830, gva:HMPREF0424_0665, xya:ET471_03330, gvg:HMPREF0421_20443, gva:HMPREF0424_0664, gva:HMPREF0424_0464, rha:RHA1_ro06665